Path2Models BMID000000142161: Fatty acid degradation
Organism: Enterobacter cloacae subsp. cloacae NCTC 9394
27 reactions and 9 genes.
The model assigns no subsystems; reactions are grouped by the KEGG pathway of their KEGG reaction, so a group may be only a fragment of its pathway. Arrows are two-way because the pipeline did not curate directions.

reaction | equation | compartment | EC | gene rule | PMID
MNXR54966_i: Palmitoyl-CoA:oxygen 2-oxidoreductase | H(+) + palmitoyl-CoA + FAD ⇌ H(+) + FADH2 + (E)-hexadec-2-enoyl-CoA | intracellular | 1.3.3.6, 1.3.8.7, 1.3.8.8, 1.3.8.9, 1.3.99.-, 1.3.99.13, 1.3.99.3 | ENC_24700 | -
MNXR1871_i: (S)-3-Hydroxyhexadecanoyl-CoA hydro-lyase | H2O + (E)-hexadec-2-enoyl-CoA ⇌ (S)-3-hydroxypalmitoyl-CoA | intracellular | 4.2.1.17, 4.2.1.74 | ENC_11660 or ENC_38740 or ENC_47270 | -
MNXR2906_i: (S)-3-Hydroxyhexadecanoyl-CoA:NAD+ oxidoreductase | H(+) + NADH(2-) + 3-oxopalmitoyl-CoA(4-) ⇌ NAD(+) + (S)-3-hydroxypalmitoyl-CoA | intracellular | 1.1.1.211, 1.1.1.35 | ENC_38740 or ENC_47270 | -
MNXR2899_i: (S)-3-Hydroxybutanoyl-CoA:NAD+ oxidoreductase | H(+) + NADH(2-) + acetoacetyl-CoA(4-) ⇌ (S)-3-hydroxybutanoyl-CoA(4-) + NAD(+) | intracellular | 1.1.1.157, 1.1.1.211, 1.1.1.35 | ENC_38740 or ENC_47270 or ENC_11630 | -
MNXR1863_i: (S)-3-Hydroxybutanoyl-CoA hydro-lyase | H2O + crotonoyl-CoA(4-) ⇌ (S)-3-hydroxybutanoyl-CoA(4-) | intracellular | 4.2.1.-, 4.2.1.116, 4.2.1.17, 4.2.1.55 | ENC_11660 or ENC_38740 or ENC_47270 | -
MNXR6494_i: (S)-3-Hydroxybutanoyl-CoA 3-epimerase | (R)-3-hydroxybutanoyl-CoA(4-) ⇌ (S)-3-hydroxybutanoyl-CoA(4-) | intracellular | 5.1.2.3 | ENC_38740 or ENC_47270 | -
MNXR2901_i: (S)-hydroxyhexanoyl-CoA:NAD+ oxidoreductase | H(+) + NADH(2-) + 3-oxohexanoyl-CoA ⇌ (S)-3-hydroxyhexanoyl-CoA + NAD(+) | intracellular | 1.1.1.211, 1.1.1.35 | ENC_38740 or ENC_47270 | -
MNXR1866_i: (S)-Hydroxyhexanoyl-CoA hydro-lyase | H2O + trans-hex-2-enoyl-CoA ⇌ (S)-3-hydroxyhexanoyl-CoA | intracellular | 4.2.1.-, 4.2.1.17, 4.2.1.74 | ENC_11660 or ENC_38740 or ENC_47270 | -
MNXR2902_i: (S)-hydroxyoctanoyl-CoA:NAD+ oxidoreductase | H(+) + NADH(2-) + 3-oxooctanoyl-CoA ⇌ (S)-3-hydroxyoctanoyl-CoA + NAD(+) | intracellular | 1.1.1.211, 1.1.1.35 | ENC_38740 or ENC_47270 | -
MNXR1867_i: (S)-Hydroxyoctanoyl-CoA hydro-lyase | H2O + trans-oct-2-enoyl-CoA ⇌ (S)-3-hydroxyoctanoyl-CoA | intracellular | 4.2.1.17, 4.2.1.74 | ENC_11660 or ENC_38740 or ENC_47270 | -
MNXR2903_i: (S)-hydroxydecanoyl-CoA:NAD+ oxidoreductase | H(+) + NADH(2-) + 3-oxodecanoyl-CoA ⇌ (S)-3-hydroxydecanoyl-CoA + NAD(+) | intracellular | 1.1.1.211, 1.1.1.35 | ENC_38740 or ENC_47270 | -
MNXR1868_i: (S)-Hydroxydecanoyl-CoA hydro-lyase | H2O + trans-dec-2-enoyl-CoA ⇌ (S)-3-hydroxydecanoyl-CoA | intracellular | 4.2.1.17, 4.2.1.74 | ENC_11660 or ENC_38740 or ENC_47270 | -
MNXR2904_i: (S)-3-hydroxydodecanoyl-CoA:NAD+ oxidoreductase | H(+) + NADH(2-) + 3-oxolauroyl-CoA ⇌ (S)-3-hydroxylauroyl-CoA + NAD(+) | intracellular | 1.1.1.211, 1.1.1.35 | ENC_38740 or ENC_47270 | -
MNXR1869_i: (S)-3-Hydroxydodecanoyl-CoA hydro-lyase | H2O + trans-dodec-2-enoyl-CoA(4-) ⇌ (S)-3-hydroxylauroyl-CoA | intracellular | 4.2.1.17, 4.2.1.74 | ENC_11660 or ENC_38740 or ENC_47270 | -
MNXR5765_i: primary_alcohol:NAD+ oxidoreductase | H(+) + NADH(2-) + aldehyde ⇌ NAD(+) + a primary alcohol | intracellular | 1.1.1.1, 1.1.1.71 | ENC_07970 or ENC_11200 | -
MNXR2905_i: (S)-3-Hydroxytetradecanoyl-CoA:NAD+ oxidoreductase | H(+) + NADH(2-) + 3-oxotetradecanoyl-CoA ⇌ (S)-3-hydroxytetradecanoyl-CoA + NAD(+) | intracellular | 1.1.1.211, 1.1.1.35 | ENC_38740 or ENC_47270 | -
MNXR1870_i: (S)-3-Hydroxytetradecanoyl-CoA hydro-lyase | H2O + trans-tetradec-2-enoyl-CoA ⇌ (S)-3-hydroxytetradecanoyl-CoA | intracellular | 4.2.1.17, 4.2.1.74 | ENC_11660 or ENC_38740 or ENC_47270 | -
MNXR54965_i: Tetradecanoyl-CoA:(acceptor) 2,3-oxidoreductase | H(+) + myristoyl-CoA(4-) + FAD ⇌ H(+) + FADH2 + trans-tetradec-2-enoyl-CoA | intracellular | 1.3.3.6, 1.3.8.7, 1.3.8.8, 1.3.8.9, 1.3.99.-, 1.3.99.13, 1.3.99.3 | ENC_24700 | -
MNXR54964_i: Lauroyl-CoA:(acceptor) 2,3-oxidoreductase | H(+) + lauroyl-CoA(4-) + FAD ⇌ H(+) + FADH2 + trans-dodec-2-enoyl-CoA(4-) | intracellular | 1.3.3.6, 1.3.8.7, 1.3.8.8, 1.3.99.-, 1.3.99.13, 1.3.99.3 | ENC_24700 | -
MNXR54963_i: Decanoyl-CoA:(acceptor) 2,3-oxidoreductase | H(+) + FADH2 + trans-dec-2-enoyl-CoA ⇌ H(+) + decanoyl-CoA + FAD | intracellular | 1.3.3.6, 1.3.8.7, 1.3.8.8, 1.3.99.-, 1.3.99.13, 1.3.99.3 | ENC_24700 | -
MNXR54962_i: Octanoyl-CoA:oxygen 2-oxidoreductase | H(+) + octanoyl-CoA(4-) + FAD ⇌ H(+) + FADH2 + trans-oct-2-enoyl-CoA | intracellular | 1.3.3.6, 1.3.8.7, 1.3.8.8, 1.3.99.-, 1.3.99.13, 1.3.99.3 | ENC_24700 | -
MNXR54961_i: Hexanoyl-CoA:(acceptor) 2,3-oxidoreductase | H(+) + FADH2 + trans-hex-2-enoyl-CoA ⇌ H(+) + hexanoyl-CoA + FAD | intracellular | 1.3.3.6, 1.3.8.1, 1.3.8.7, 1.3.8.8, 1.3.99.-, 1.3.99.13, 1.3.99.2, 1.3.99.3 | ENC_24700 | -
MNXR54960_i: Butanoyl-CoA:oxygen 2-oxidoreductase | H(+) + crotonoyl-CoA(4-) + FADH2 ⇌ H(+) + butanoyl-CoA + FAD | intracellular | 1.3.3.6, 1.3.8.1, 1.3.8.7, 1.3.99.-, 1.3.99.2, 1.3.99.3 | ENC_24700 | -
MNXR343_i: butanoyl-CoA:acetyl-CoA C-butanoyltransferase | CoA + 3-oxohexanoyl-CoA ⇌ acetyl-CoA(4-) + butanoyl-CoA | intracellular | 2.3.1.155, 2.3.1.16, 2.3.1.9 | ENC_30930 | -
MNXR341_i: Acetyl-CoA:acetyl-CoA C-acetyltransferase | CoA + acetoacetyl-CoA(4-) ⇌ 2 acetyl-CoA(4-) | intracellular | 2.3.1.16, 2.3.1.9 | ENC_30930 | -
MNXR59248_i: Long-chain-fatty-acid:[acyl-carrier-protein] ligase (AMP-forming) | ATP + oleate + holo-[acyl-carrier protein] ⇌ diphosphate(3-) + AMP + acyl-[acyl-carrier protein] | intracellular | 6.2.1.20 | ENC_30710 | -
MNXR41664_i: cis,cis-3,6-Dodecadienoyl-CoA delta3-cis-delta2-trans-isomerase | trans,cis-Lauro-2,6-dienoyl-CoA ⇌ cis,cis-3,6-Dodecadienoyl-CoA | intracellular | 5.3.3.8 | ENC_38740 or ENC_47270 | -

Genes: ENC_24700, ENC_38740, ENC_47270, ENC_11630, ENC_11660, ENC_30710, ENC_30930, ENC_07970, ENC_11200